Pichia pastoris (opencobra/cobratoolbox): Pantothenate and CoA biosynthesis
Organism: Komagataella pastoris
11 reactions and 10 genes.

1. 2,3-Dihydroxy-3-methylbutanoate:NADP+ oxidoreductase (isomerizing) (r79)
   H+_H + 2-Acetolactate_C5H8O4 + NADPH_C21H30N7O17P3 → NADP+_C21H29N7O17P3 + 2,3-Dihydroxy-3-methylbutanoate_C5H10O4  (mitochondria)
   Genes: PAS_chr1-1_0432

2. 2,3-Dihydroxy-3-methylbutanoate hydro-lyase (r947)
   2,3-Dihydroxy-3-methylbutanoate_C5H10O4 → H2O_H2O + 3-Methyl-2-oxobutanoic acid_C5H8O3  (mitochondria)
   Genes: PAS_chr1-4_0458

3. 5,10-Methylenetetrahydrofolate:3-methyl-2-oxobutanoate (r309)
   H2O_H2O + 3-Methyl-2-oxobutanoic acid_C5H8O3 + 5,10-Methylenetetrahydrofolate_C20H23N7O6 → Tetrahydrofolate_C19H23N7O6 + 2-Dehydropantoate_C6H10O4  (cytoplasm)
   Genes: PAS_chr3_1012

4. (R)-Pantoate:NADP+ 2-oxidoreductase (r31)
   H+_H + NADPH_C21H30N7O17P3 + 2-Dehydropantoate_C6H10O4 → NADP+_C21H29N7O17P3 + (R)-Pantoate_C6H12O4  (cytoplasm)
   Genes: PAS_chr4_0968

5. ATP:pantothenate 4'-phosphotransferase (r573)
   ATP_C10H16N5O13P3 + Pantothenate_C9H17NO5 → ADP_C10H15N5O10P2 + D-4'-Phosphopantothenate_C9H18NO8P  (cytoplasm)
   Genes: PAS_chr1-1_0324

6. (R)-4'-Phosphopantothenate:L-cysteine ligase (r1056)
   ATP_C10H16N5O13P3 + L-Cysteine_C3H7NO2S + D-4'-Phosphopantothenate_C9H18NO8P → Diphosphate_P2H4O7 + AMP_C10H14N5O7P + (R)-4'-Phosphopantothenoyl-L-cysteine_C12H23N2O9PS  (cytoplasm)
   Genes: PAS_chr2-2_0204

7. N-[(R)-4'-Phosphopantothenoyl]-L-cysteine carboxy-lyase (r858)
   (R)-4'-Phosphopantothenoyl-L-cysteine_C12H23N2O9PS → CO2_CO2 + Pantetheine 4'-phosphate_C11H23N2O7PS  (cytoplasm)
   Genes: PAS_chr2-1_0871 or PAS_chr3_1031

8. Dephospho-CoA nucleotidohydrolase (r838)
   ATP_C10H16N5O13P3 + Pantetheine 4'-phosphate_C11H23N2O7PS → Diphosphate_P2H4O7 + Dephospho-CoA_C21H35N7O13P2S  (cytoplasm)

9. ATP:dephospho-CoA 3'-phosphotransferase (r566)
   ATP_C10H16N5O13P3 + Dephospho-CoA_C21H35N7O13P2S → ADP_C10H15N5O10P2 + CoA_C21H36N7O16P3S  (cytoplasm)
   Genes: PAS_chr4_0477

10. CoA:apo-[acyl-carrier-protein] pantetheinephosphotransferase (r666)
   CoA_C21H36N7O16P3S + Apo-[acyl-carrier-protein] → Adenosine 3',5'-bisphosphate_C10H15N5O10P2 + Acyl-carrier protein_HSR  (cytoplasm)
   Genes: PAS_chr1-3_0190

11. [Acyl-carrier-protein] 4'-pantetheine-phosphohydrolase (r740)
   H2O_H2O + Acyl-carrier protein_HSR → Pantetheine 4'-phosphate_C11H23N2O7PS + Apo-[acyl-carrier-protein]  (cytoplasm)

Genes: PAS_chr4_0968, PAS_chr1-1_0432, PAS_chr3_1012, PAS_chr4_0477, PAS_chr1-1_0324, PAS_chr1-3_0190, PAS_chr2-1_0871, PAS_chr3_1031, PAS_chr1-4_0458, PAS_chr2-2_0204